Metabolic pathways - Actinidia eriantha (wild kiwifruit) (part 9 of 14)
KEGG pathway aew01100
Organism: Actinidia eriantha (wild kiwifruit) (Eukaryotes > Plants > Eudicots > Actinidiaceae)
Projected from a reference pathway through KEGG orthologs, so not all of it need apply to this organism.

Further reactions:
L-Glutamate <=> (S)-1-Pyrroline-5-carboxylate. (S)-1-Pyrroline-5-carboxylate + NAD+ + 2 H2O <=> L-Glutamate + NADH + H+ (R00707, EC 1.2.1.88). Catalysed by 1-pyrroline-5-carboxylate dehydrogenase: 130750270, 130767680.
2-Oxoglutarate <=> L-Glutamate. L-Glutamate + NAD+ + H2O <=> 2-Oxoglutarate + Ammonia + NADH + H+ (R00243, EC 1.4.1.3). Catalysed by glutamate dehydrogenase (NAD(P)+): 130762339, 130775261, 130781147, 130785503, 130792108.
Glyoxylate <=> Glycolate. Glycolate + NADP+ <=> Glyoxylate + NADPH + H+ (R00465, EC 1.1.1.79). Catalysed by glyoxylate/hydroxypyruvate reductase: 130753103, 130790442; glyoxylate/succinic semialdehyde reductase: 130762447, 130792148.
(4R)-4-Hydroxy-2-oxoglutarate <=> L-erythro-4-Hydroxyglutamate. L-erythro-4-Hydroxyglutamate + 2-Oxoglutarate <=> (4R)-4-Hydroxy-2-oxoglutarate + L-Glutamate (R05052, EC 2.6.1.1). Catalysed by aspartate aminotransferase, chloroplastic: 130757153, 130765960; aspartate aminotransferase, cytoplasmic: 130757285, 130765917; aspartate aminotransferase, mitochondrial: 130764691, 130773622, ASP1.
L-erythro-4-Hydroxyglutamate <=> L-1-Pyrroline-3-hydroxy-5-carboxylate. L-1-Pyrroline-3-hydroxy-5-carboxylate + NAD+ + 2 H2O <=> L-erythro-4-Hydroxyglutamate + NADH + H+ (R04444, EC 1.2.1.88). Catalysed by 1-pyrroline-5-carboxylate dehydrogenase: 130750270, 130767680.
L-erythro-4-Hydroxyglutamate <=> L-1-Pyrroline-3-hydroxy-5-carboxylate. L-1-Pyrroline-3-hydroxy-5-carboxylate + NADP+ + 2 H2O <=> L-erythro-4-Hydroxyglutamate + NADPH + H+ (R04445, EC 1.2.1.88). Catalysed by 1-pyrroline-5-carboxylate dehydrogenase: 130750270, 130767680.
L-erythro-4-Hydroxyglutamate <=> L-4-Hydroxyglutamate semialdehyde. L-erythro-4-Hydroxyglutamate + NADH + H+ <=> L-4-Hydroxyglutamate semialdehyde + NAD+ + H2O (R05051, EC 1.2.1.88). Catalysed by 1-pyrroline-5-carboxylate dehydrogenase: 130750270, 130767680.
L-Serine + Glyoxylate <=> Glycine + Hydroxypyruvate. L-Serine + Pyruvate <=> Hydroxypyruvate + L-Alanine (R00585, EC 2.6.1.51). Catalysed by alanine-glyoxylate transaminase / serine-glyoxylate transaminase / serine-pyruvate transaminase: 130767840, 130770324, 130770838.
Pyridoxine <=> Pyridoxine phosphate. ATP + Pyridoxine <=> ADP + Pyridoxine phosphate (R01909, EC 2.7.1.35). Catalysed by pyridoxine kinase: SOS4 (130757726).
Pyridoxine <=> Pyridoxine phosphate. Pyridoxine + Orthophosphate <=> Pyridoxine phosphate + H2O (R01911, EC 3.1.3.74). Catalysed by pyridoxal phosphate phosphatase PHOSPHO2: 130757166, 130787270, 130790005, 130795980.
Glycine <=> L-Threonine. L-Threonine <=> Glycine + Acetaldehyde (R00751, EC 4.1.2.48). Catalysed by threonine aldolase: THA1 (130753163), 130759420.
Hydrogen cyanide + L-Cysteine <=> 3-Cyano-L-alanine. L-Cysteine + Hydrogen cyanide <=> Hydrogen sulfide + 3-Cyano-L-alanine (R03524, EC 4.4.1.9). Catalysed by L-3-cyanoalanine synthase/ cysteine synthase: CYSC1.
3-Cyano-L-alanine <=> L-Aspartate. 3-Cyano-L-alanine + 2 H2O <=> L-Aspartate + Ammonia (R00486, EC 3.5.5.4). Catalysed by beta-cyano-L-alanine hydratase/nitrilase: 130762686.
Acetate <=> Acetyl adenylate. ATP + Acetate <=> Diphosphate + Acetyl adenylate (R00316, EC 6.2.1.1). Catalysed by acetyl-CoA synthetase: ACS; acetate/butyrate---CoA ligase: 130772294.
Acetyl adenylate <=> Acetyl-CoA. Acetyl adenylate + CoA <=> AMP + Acetyl-CoA (R00236, EC 6.2.1.1). Catalysed by acetyl-CoA synthetase: ACS; acetate/butyrate---CoA ligase: 130772294.
Acetaldehyde <=> Acetate. Acetaldehyde + NAD+ + H2O <=> Acetate + NADH + H+ (R00710, EC 1.2.1.3). Catalysed by aldehyde dehydrogenase (NAD+): 130750447, 130767257, 130767358, 130770329, 130772465, 130772844, 130780243, ALDH3F1, 130786550, 130788545; aldehyde dehydrogenase family 7 member A1: ALDH7B4.
(R)-Lactate <=> Methylglyoxal. (R)-Lactate <=> Methylglyoxal + H2O (R09796, EC 4.2.1.130). Catalysed by D-lactate dehydratase: 130759040, 130778151, 130778203.
Pyruvate <=> (R)-Lactate. (R)-Lactate + 2 Ferricytochrome c <=> Pyruvate + 2 Ferrocytochrome c + 2 H+ (R00197, EC 1.1.2.4). Catalysed by D-lactate dehydrogenase (cytochrome): 130756979.
Pyruvate <=> Acetyl-CoA. Pyruvate + CoA + NAD+ <=> Acetyl-CoA + CO2 + NADH + H+ (R00209, EC 1.2.1.104). Catalysed by pyruvate dehydrogenase E1 component subunit alpha: 130752532, 130780032, 130780285, 130792297, 130794072; pyruvate dehydrogenase E1 component subunit beta: 130750283, 130753479, 130760571, 130767855, 130771595; dihydrolipoyl dehydrogenase: 130754324, 130757768, 130763639, 130771344, 130781547, 130786035; pyruvate dehydrogenase E2 component (dihydrolipoyllysine-residue acetyltransferase): 130750400, 130758836, LTA3 (130759732), 130765797, 130769122, 130776441, 130788694.
Pyruvate <=> (S)-Lactate. (S)-Lactate + NAD+ <=> Pyruvate + NADH + H+ (R00703, EC 1.1.1.27). Catalysed by L-lactate dehydrogenase: 130752573, 130792580.
Pyruvate <=> L-Cysteine. L-Cysteine + H2O <=> Hydrogen sulfide + Pyruvate + Ammonia (R00782, EC 4.4.1.13, 4.4.1.28). Catalysed by cysteine-S-conjugate beta-lyase: CBL; L-cysteine desulfhydrase: LCD (130751028), 130758500, 130780024, 130784460.
L-Cystine <=> Thiocysteine. L-Cystine + H2O <=> Pyruvate + Ammonia + Thiocysteine (R02408, EC 4.4.1.13). Catalysed by cysteine-S-conjugate beta-lyase: CBL.
L-Cysteate <=> 3-Sulfopyruvate. L-Cysteate + 2-Oxoglutarate <=> 3-Sulfopyruvate + L-Glutamate (R02433, EC 2.6.1.1). Catalysed by aspartate aminotransferase, chloroplastic: 130757153, 130765960; aspartate aminotransferase, cytoplasmic: 130757285, 130765917; aspartate aminotransferase, mitochondrial: 130764691, 130773622, ASP1.
Pyruvate <=> Mercaptopyruvate. Mercaptopyruvate + Thioredoxin <=> Hydrogen sulfide + Pyruvate + Thioredoxin disulfide (R03105, EC 2.8.1.2). Catalysed by thiosulfate/3-mercaptopyruvate sulfurtransferase: 130751339, 130771549.
D-Cysteine <=> Pyruvate. D-Cysteine + H2O <=> Hydrogen sulfide + Ammonia + Pyruvate (R01874, EC 4.4.1.15). Catalysed by D-cysteine desulfhydrase: 130752073, 130779358, 130790654, 130792156.
3-Sulfinylpyruvate <=> 3-Sulfino-L-alanine. 3-Sulfino-L-alanine + 2-Oxoglutarate <=> 3-Sulfinylpyruvate + L-Glutamate (R02619, EC 2.6.1.1). Catalysed by aspartate aminotransferase, chloroplastic: 130757153, 130765960; aspartate aminotransferase, cytoplasmic: 130757285, 130765917; aspartate aminotransferase, mitochondrial: 130764691, 130773622, ASP1.
L-Cysteine + [Enzyme]-cysteine <=> [Enzyme]-S-sulfanylcysteine. [Enzyme]-cysteine + L-Cysteine <=> [Enzyme]-S-sulfanylcysteine + L-Alanine (R07460, EC 2.8.1.7). Catalysed by cysteine desulfurase: 130768201, 130777348.
3-Sulfino-L-alanine <=> Hypotaurine. 3-Sulfino-L-alanine <=> Hypotaurine + CO2 (R02466, EC 4.1.1.15). Catalysed by glutamate decarboxylase: 130758177, 130778159, 130780998, 130781826.
Taurine <=> L-Cysteate. L-Cysteate <=> Taurine + CO2 (R01682, EC 4.1.1.15). Catalysed by glutamate decarboxylase: 130758177, 130778159, 130780998, 130781826.
Hypotaurine <=> Taurine. Hypotaurine + NADPH + H+ + Oxygen <=> Taurine + NADP+ + H2O (R12959, EC 1.8.1.-). Catalysed by dimethylaniline monooxygenase (N-oxide forming) / hypotaurine monooxygenase: 130756669, 130775858, 130781340, 130785458, 130785551, 130789472, 130793474.
Mercaptopyruvate <=> L-Cysteine. L-Cysteine + 2-Oxoglutarate <=> Mercaptopyruvate + Glutamate (R00896, EC 2.6.1.1). Catalysed by aspartate aminotransferase, chloroplastic: 130757153, 130765960; aspartate aminotransferase, cytoplasmic: 130757285, 130765917; aspartate aminotransferase, mitochondrial: 130764691, 130773622, ASP1.
Phosphoenolpyruvate <=> Pyruvate. Nucleoside triphosphate + Pyruvate <=> NDP + Phosphoenolpyruvate (R02320, EC 2.7.1.40). Catalysed by pyruvate kinase: 130750563, 130752672, 130753493, 130757580, 130759375, 130759487, 130765687, 130765807, 130767316, 130767519, 130767638, 130782775, 130784851, 130790092, 130790110, 130791254, 130794273.
Oxaloacetate <=> L-Aspartate. L-Aspartate + H2O + Oxygen <=> Oxaloacetate + Ammonia + Hydrogen peroxide (R00357, EC 1.4.3.16). Catalysed by L-aspartate oxidase: 130768350, 130776953.
Glyoxylate <=> Glycolate. Glycolate + NAD+ <=> Glyoxylate + NADH + H+ (R00717, EC 1.1.1.29). Catalysed by glycerate dehydrogenase: HPR.
2-Oxoglutarate <=> Succinyl-CoA. 2-Oxoglutarate + CoA + NAD+ <=> Succinyl-CoA + CO2 + NADH + H+ (R08549, EC 1.2.1.105). Catalysed by 2-oxoglutarate dehydrogenase E1 component: 130763493, 130793633; dihydrolipoyl dehydrogenase: 130754324, 130757768, 130763639, 130771344, 130781547, 130786035; 2-oxoglutarate dehydrogenase E2 component (dihydrolipoamide succinyltransferase): 130752014, 130753858, 130760364, 130762943, 130772395.
trans,trans-Farnesyl diphosphate <=> Squalene. 2 trans,trans-Farnesyl diphosphate + NADPH + H+ <=> Squalene + 2 Diphosphate + NADP+ (R06223, EC 2.5.1.21). Catalysed by farnesyl-diphosphate farnesyltransferase: 130779898, 130781354, 130785941.
trans,trans-Farnesyl diphosphate <=> Nerolidol. trans,trans-Farnesyl diphosphate + H2O <=> Nerolidol + Diphosphate (R08374, EC 4.2.3.48). Catalysed by (3S,6E)-nerolidol synthase: 130752572, 130752583, 130752665, 130753769, 130760142, 130760255, 130774408, 130774410.
Lanosterol <=> 4,4-Dimethyl-5alpha-cholesta-8,14,24-trien-3beta-ol. Lanosterol + 6 Reduced ferredoxin + 6 H+ + 3 Oxygen <=> 4,4-Dimethyl-5alpha-cholesta-8,14,24-trien-3beta-ol + Formate + 6 Oxidized ferredoxin + 4 H2O (R12323, EC 1.14.15.36). Catalysed by sterol 14alpha-demethylase: 130772574, 130791932.
Zymosterol <=> 5alpha-Cholesta-7,24-dien-3beta-ol (R04804, EC 5.3.3.5). Catalysed by cholestenol Delta-isomerase: HYD1.
Desmosterol <=> Cholesterol. Cholesterol + NADP+ <=> Desmosterol + H+ + NADPH (R01457, EC 1.3.1.72). Catalysed by Delta24-sterol reductase: DWF1.
7-Dehydrodesmosterol <=> 7-Dehydrocholesterol. 7-Dehydrodesmosterol + NADPH + H+ <=> 7-Dehydrocholesterol + NADP+ (R07507, EC 1.3.1.72). Catalysed by Delta24-sterol reductase: DWF1.
Lathosterol <=> 5alpha-Cholesta-7,24-dien-3beta-ol. Lathosterol + NADP+ <=> 5alpha-Cholesta-7,24-dien-3beta-ol + NADPH + H+ (R05703, EC 1.3.1.72). Catalysed by Delta24-sterol reductase: DWF1.
2-Methylpropanoyl-CoA <=> 2-Methylprop-2-enoyl-CoA. 2-Methylpropanoyl-CoA + Acceptor <=> 2-Methylprop-2-enoyl-CoA + Reduced acceptor (R02661, EC 1.3.8.7). Catalysed by acyl-CoA dehydrogenase: IBR3.
2-Methylprop-2-enoyl-CoA <=> (S)-3-Hydroxyisobutyryl-CoA. 2-Methylprop-2-enoyl-CoA + H2O <=> (S)-3-Hydroxyisobutyryl-CoA (R04224, EC 4.2.1.17). Catalysed by enoyl-CoA hydratase: 130760077, ECHIA.
(S)-3-Hydroxyisobutyryl-CoA <=> (S)-3-Hydroxyisobutyrate. (S)-3-Hydroxyisobutyryl-CoA + H2O <=> CoA + (S)-3-Hydroxyisobutyrate (R05064, EC 3.1.2.4). Catalysed by 3-hydroxyisobutyryl-CoA hydrolase: 130757286, 130757330, 130762554, 130779584, 130781255, 130783507, 130792330.
(S)-3-Hydroxyisobutyrate <=> (S)-Methylmalonate semialdehyde. (S)-3-Hydroxyisobutyrate + NAD+ <=> (S)-Methylmalonate semialdehyde + NADH + H+ (R05066, EC 1.1.1.31). Catalysed by 3-hydroxyisobutyrate dehydrogenase: 130757333, 130781751; 3-hydroxyisobutyrate/3-hydroxypropionate dehydrogenase: 130755526.
(S)-Methylmalonate semialdehyde <=> Propanoyl-CoA. (S)-Methylmalonate semialdehyde + CoA + NAD+ <=> Propanoyl-CoA + CO2 + NADH + H+ (R00935, EC 1.2.1.27). Catalysed by malonate-semialdehyde dehydrogenase (acetylating) / methylmalonate-semialdehyde dehydrogenase: 130754271, 130754743, 130778060, 130780906, 130781530.
(S)-Methylmalonate semialdehyde <=> Methylmalonate. (S)-Methylmalonate semialdehyde + NAD+ + H2O <=> Methylmalonate + NADH + H+ (R03869, EC 1.2.1.3). Catalysed by aldehyde dehydrogenase (NAD+): 130750447, 130767257, 130767358, 130770329, 130772465, 130772844, 130780243, ALDH3F1, 130786550, 130788545; aldehyde dehydrogenase family 7 member A1: ALDH7B4.
2-Methylpropanoyl-CoA <=> [Dihydrolipoyllysine-residue (2-methylpropanoyl)transferase] S-(2-methylpropanoyl)dihydrolipoyllysine. 2-Methylpropanoyl-CoA + Enzyme N6-(dihydrolipoyl)lysine <=> CoA + [Dihydrolipoyllysine-residue (2-methylpropanoyl)transferase] S-(2-methylpropanoyl)dihydrolipoyllysine (R02662, EC 2.3.1.168). Catalysed by 2-oxoisovalerate dehydrogenase E2 component (dihydrolipoyl transacylase): 130764826, 130775188.
(9Z,12Z,15Z)-Octadecatrienoic acid <=> Phosphatidylcholine. Phosphatidylcholine + H2O <=> 1-Acyl-sn-glycero-3-phosphocholine + (9Z,12Z,15Z)-Octadecatrienoic acid (R07859, EC 3.1.1.4). Catalysed by secretory phospholipase A2: PLA2-ALPHA (130771820); TAG lipase / steryl ester hydrolase / phospholipase A2 / LPA acyltransferase: 130757273, 130790100.
Phosphatidylcholine <=> Phosphatidate. Phosphatidylcholine + H2O <=> Phosphatidate + Choline (R01310, EC 3.1.4.4). Catalysed by phospholipase D1/2: 130752561, 130755289, 130758934, 130761656, 130764178, 130772383, 130773241, 130774521, 130776025, 130778918, 130781269, 130783202, 130784357, 130784861, 130787302, 130787326, 130788323, 130791793; phospholipase D3/4: 130756497.
(9Z,12Z,15Z)-Octadecatrienoic acid <=> Phosphatidylcholine. Phosphatidylcholine + H2O <=> 2-Acyl-sn-glycero-3-phosphocholine + (9Z,12Z,15Z)-Octadecatrienoic acid (R07860, EC 3.1.1.32). Catalysed by phospholipase A1: 130780465, 130783443, 130792830; phospholipase A1: 130760246, 130760552, 130793694.
Phenylpyruvate <=> 2-Hydroxyphenylacetate. Phenylpyruvate + Oxygen <=> 2-Hydroxyphenylacetate + CO2 (R01372, EC 1.13.11.27). Catalysed by 4-hydroxyphenylpyruvate dioxygenase: PDS1.
Phenylpyruvate <=> 2-Hydroxy-3-phenylpropenoate (R01378, EC 5.3.2.1). Catalysed by phenylpyruvate tautomerase: 130772273, 130783312, 130784798.
2-Phenylacetamide <=> Phenylacetic acid. 2-Phenylacetamide + H2O <=> Phenylacetic acid + Ammonia (R02540, EC 3.5.1.4). Catalysed by amidase: 130774618, 130780956, 130781006, 130781505, 130786290, 130793218, 130793353.
3-Fumarylpyruvate <=> Fumarate + Pyruvate. 3-Fumarylpyruvate + H2O <=> Fumarate + Pyruvate (R01085, EC 3.7.1.5). Catalysed by acylpyruvate hydrolase: 130772319.
L-Phenylalanine <=> Phenethylamine. L-Phenylalanine <=> Phenethylamine + CO2 (R00699, EC 4.1.1.28). Catalysed by aromatic-L-amino-acid/L-tryptophan decarboxylase: 130750947, 130752079, AAS, 130774220, 130774279.
L-Tyrosine + 3,4-Dihydroxy-L-phenylalanine <=> Dopaquinone. 3,4-Dihydroxy-L-phenylalanine + L-Tyrosine + Oxygen <=> Dopaquinone + 3,4-Dihydroxy-L-phenylalanine + H2O (R02078, EC 1.10.3.1). Catalysed by polyphenol oxidase: 130784003.
3-(4-Hydroxyphenyl)pyruvate <=> 2-Hydroxy-3-(4-hydroxyphenyl)propenoate (R03342, EC 5.3.2.1). Catalysed by phenylpyruvate tautomerase: 130772273, 130783312, 130784798.
Mandelonitrile <=> Hydrogen cyanide. Mandelonitrile <=> Hydrogen cyanide + Benzaldehyde (R01767, EC 4.1.2.10). Catalysed by (R)-mandelonitrile lyase: 130796241.
Mandelonitrile <=> Prunasin. Prunasin + H2O <=> Mandelonitrile + D-Glucose (R02558, EC 3.2.1.21). Catalysed by beta-glucosidase: BGLU41 (130755207), BGLU42 (130759796), 130762596, 130762597, 130768530, 130770402, 130770748, 130771081, 130773074, 130779221, 130783511, 130783512, 130783513, 130784000, 130791995; beta-glucosidase: 130757098, 130757146, 130762769, 130770578, 130773519, 130782029, 130789247, 130795567; beta-glucosidase: 130751122, 130759604, 130778905, 130796074.
Prunasin <=> Amygdalin. Prunasin + D-Glucose <=> Amygdalin + H2O (R02985, EC 3.2.1.21). Catalysed by beta-glucosidase: BGLU41, BGLU42, 130762596, 130762597, 130768530, 130770402, 130770748, 130771081, 130773074, 130779221, 130783511, 130783512, 130783513, 130784000, 130791995; beta-glucosidase: 130757098, 130757146, 130762769, 130770578, 130773519, 130782029, 130789247, 130795567; beta-glucosidase: 130751122, 130759604, 130778905, 130796074.
Caffeate <=> Caffeoyl-CoA. ATP + Caffeate + CoA <=> AMP + Diphosphate + Caffeoyl-CoA (R01943, EC 6.2.1.12). Catalysed by 4-coumarate--CoA ligase: 130760605, 130763158, 130764968, 130765850, 130766995, 130767777, ACOS5, 130772599, 130789938, 130790973, 130795981.
Caffeoyl-CoA <=> Eriodictyol chalcone. Caffeoyl-CoA + 3 Malonyl-CoA <=> Eriodictyol chalcone + 4 CoA + 3 CO2 (R07988, EC 2.3.1.74). Catalysed by chalcone synthase: 130749989, 130759582, 130760407, 130775767, 130782360, 130782361.
Eriodictyol <=> Taxifolin. Eriodictyol + 2-Oxoglutarate + Oxygen <=> Taxifolin + Succinate + CO2 (R03640, EC 1.14.11.9). Catalysed by naringenin 3-dioxygenase: 130783998, 130785573, 130786885, 130786914.
Taxifolin <=> Quercetin. Taxifolin + 2-Oxoglutarate + Oxygen <=> Quercetin + Succinate + CO2 + H2O (R02160, EC 1.14.20.6). Catalysed by flavonol synthase: 130758149, 130776385, 130786229.
Quercetin <=> Isoquercitrin. Isoquercitrin + H2O <=> Quercetin + beta-D-Glucose (R13065, EC 3.2.1.21). Catalysed by beta-glucosidase: 130757098, 130757146, 130762769, 130770578, 130773519, 130782029, 130789247, 130795567; beta-glucosidase: 130751122, 130759604, 130778905, 130796074.
Taxifolin <=> Dihydrokaempferol. Dihydrokaempferol + [Reduced NADPH---hemoprotein reductase] + Oxygen <=> Taxifolin + [Oxidized NADPH---hemoprotein reductase] + H2O (R03124, EC 1.14.14.82). Catalysed by flavonoid 3'-monooxygenase: TT7 (130750375).
Dihydrokaempferol <=> cis-3,4-Leucopelargonidin. cis-3,4-Leucopelargonidin + 2-Oxoglutarate + Oxygen <=> Dihydrokaempferol + Succinate + CO2 + H2O (R06540, EC 1.14.20.4). Catalysed by anthocyanidin synthase: 130765742, 130773081, 130795865.
Caffeate <=> Ferulate. S-Adenosyl-L-methionine + Caffeate <=> S-Adenosyl-L-homocysteine + Ferulate (R03366, EC 2.1.1.68). Catalysed by caffeic acid 3-O-methyltransferase / acetylserotonin O-methyltransferase / flavone 3'-O-methyltransferase: 130752610, 130757246, 130760883, 130766806, 130766817, 130766826, 130790222, 130791401, 130793849.
Ferulate <=> Feruloyl-CoA. ATP + Ferulate + CoA <=> AMP + Diphosphate + Feruloyl-CoA (R02194, EC 6.2.1.12). Catalysed by 4-coumarate--CoA ligase: 130760605, 130763158, 130764968, 130765850, 130766995, 130767777, ACOS5, 130772599, 130789938, 130790973, 130795981.
5-Hydroxyferuloyl-CoA <=> 5-Hydroxyconiferaldehyde. 5-Hydroxyferuloyl-CoA + NADPH + H+ <=> 5-Hydroxyconiferaldehyde + CoA + NADP+ (R06569, EC 1.2.1.44). Catalysed by cinnamoyl-CoA reductase: 130767380.
5-Hydroxyferuloyl-CoA <=> Sinapoyl-CoA. 5-Hydroxyferuloyl-CoA + S-Adenosyl-L-methionine <=> Sinapoyl-CoA + S-Adenosyl-L-homocysteine (R06578, EC 2.1.1.104). Catalysed by caffeoyl-CoA O-methyltransferase: 130757131, 130768292, 130780878, CCOAOMT1, 130788783.
Sinapoyl-CoA <=> Sinapoyl aldehyde. Sinapoyl aldehyde + CoA + NADP+ <=> Sinapoyl-CoA + NADPH + H+ (R02220, EC 1.2.1.44). Catalysed by cinnamoyl-CoA reductase: 130767380.
Ferulate <=> 5-Hydroxyferulic acid. Ferulate + NADPH + H+ + Oxygen <=> 5-Hydroxyferulic acid + NADP+ + H2O (R07440, EC 1.14.13.-). Catalysed by ferulate-5-hydroxylase: 130758440, 130777602, 130784639.
5-Hydroxyferulic acid <=> Sinapate. S-Adenosyl-L-methionine + 5-Hydroxyferulic acid <=> S-Adenosyl-L-homocysteine + Sinapate (R02379, EC 2.1.1.68). Catalysed by caffeic acid 3-O-methyltransferase / acetylserotonin O-methyltransferase / flavone 3'-O-methyltransferase: 130752610, 130757246, 130760883, 130766806, 130766817, 130766826, 130790222, 130791401, 130793849.
Sinapate <=> Sinapoyl-CoA. ATP + Sinapate + CoA <=> AMP + Diphosphate + Sinapoyl-CoA (R02221, EC 6.2.1.12). Catalysed by 4-coumarate--CoA ligase: 130760605, 130763158, 130764968, 130765850, 130766995, 130767777, ACOS5, 130772599, 130789938, 130790973, 130795981.
5-Hydroxyferulic acid <=> 5-Hydroxyferuloyl-CoA. 5-Hydroxyferulic acid + CoA + ATP <=> 5-Hydroxyferuloyl-CoA + AMP + Diphosphate (R06583, EC 6.2.1.12). Catalysed by 4-coumarate--CoA ligase: 130760605, 130763158, 130764968, 130765850, 130766995, 130767777, ACOS5, 130772599, 130789938, 130790973, 130795981.
4-Coumaryl alcohol <=> p-Hydroxyphenyl lignin (R04007, EC 1.11.1.7). Catalysed by peroxidase: 130752934, 130753370, 130753759, 130753760, 130753762, 130754424, 130754460, 130755739, 130756193, 130756200, 130756275, 130757966, 130759441, 130759528, 130759563, 130760259, 130761519, 130762050, 130762296, 130762496, 130763494, 130764775, 130765128, 130765156, 130766796, 130768686, 130768751, 130769384, 130769782, 130770111, 130770151, 130770304, 130770696, 130771030, 130771085, 130771299, 130771335, 130771506, 130771590, 130771885, 130772781, 130772816, 130773691, 130774082, 130775412, 130776238, 130776811, 130777276, 130778571, 130779507, 130780321, 130780404, 130780498, 130780684, 130780995, 130782332, 130783988, 130784064, 130784245, 130784271, 130784349, 130784534, 130786029, 130786428, 130786703, 130786800, 130787310, 130787473, 130787553, 130790496, RCI3 (130790660), 130790774, 130792854, 130794752, 130795335, 130795509, 130796359; peroxiredoxin 6: PER1 (130771480).
5-O-Caffeoylshikimic acid <=> Caffeate. 5-O-Caffeoylshikimic acid + H2O <=> Caffeate + Shikimate (R10701, EC 3.1.1.-). Catalysed by caffeoylshikimate esterase: 130771187, 130793756.
Coniferyl alcohol <=> Guaiacyl lignin (R02596, EC 1.11.1.7). Catalysed by peroxidase: 130752934, 130753370, 130753759, 130753760, 130753762, 130754424, 130754460, 130755739, 130756193, 130756200, 130756275, 130757966, 130759441, 130759528, 130759563, 130760259, 130761519, 130762050, 130762296, 130762496, 130763494, 130764775, 130765128, 130765156, 130766796, 130768686, 130768751, 130769384, 130769782, 130770111, 130770151, 130770304, 130770696, 130771030, 130771085, 130771299, 130771335, 130771506, 130771590, 130771885, 130772781, 130772816, 130773691, 130774082, 130775412, 130776238, 130776811, 130777276, 130778571, 130779507, 130780321, 130780404, 130780498, 130780684, 130780995, 130782332, 130783988, 130784064, 130784245, 130784271, 130784349, 130784534, 130786029, 130786428, 130786703, 130786800, 130787310, 130787473, 130787553, 130790496, RCI3, 130790774, 130792854, 130794752, 130795335, 130795509, 130796359; peroxiredoxin 6: PER1.
Sinapyl alcohol <=> Syringyl lignin (R03919, EC 1.11.1.7). Catalysed by peroxidase: 130752934, 130753370, 130753759, 130753760, 130753762, 130754424, 130754460, 130755739, 130756193, 130756200, 130756275, 130757966, 130759441, 130759528, 130759563, 130760259, 130761519, 130762050, 130762296, 130762496, 130763494, 130764775, 130765128, 130765156, 130766796, 130768686, 130768751, 130769384, 130769782, 130770111, 130770151, 130770304, 130770696, 130771030, 130771085, 130771299, 130771335, 130771506, 130771590, 130771885, 130772781, 130772816, 130773691, 130774082, 130775412, 130776238, 130776811, 130777276, 130778571, 130779507, 130780321, 130780404, 130780498, 130780684, 130780995, 130782332, 130783988, 130784064, 130784245, 130784271, 130784349, 130784534, 130786029, 130786428, 130786703, 130786800, 130787310, 130787473, 130787553, 130790496, RCI3, 130790774, 130792854, 130794752, 130795335, 130795509, 130796359; peroxiredoxin 6: PER1.
2,3-Bisphospho-D-glycerate <=> 2-Phospho-D-glycerate. 2,3-Bisphospho-D-glycerate + H2O <=> 2-Phospho-D-glycerate + Orthophosphate (R09532, EC 3.1.3.80). Catalysed by multiple inositol-polyphosphate phosphatase / 2,3-bisphosphoglycerate 3-phosphatase: 130764326.
D-Fructose 6-phosphate <=> D-Fructose 1,6-bisphosphate. Diphosphate + D-Fructose 6-phosphate <=> Orthophosphate + D-Fructose 1,6-bisphosphate (R00764, EC 2.7.1.90). Catalysed by diphosphate-dependent phosphofructokinase: 130750836, 130775968, 130783896, 130783970, 130786871.
D-Ribulose 5-phosphate <=> D-Ribulose. ATP + D-Ribulose <=> ADP + D-Ribulose 5-phosphate (R01526, EC 2.7.1.47). Catalysed by D-ribulokinase: 130796334; D-ribulokinase: 130784936, 130785028.
GTP <=> GMP. GTP + H2O <=> GMP + Diphosphate (R00426, EC 3.6.1.9). Catalysed by ectonucleotide pyrophosphatase/phosphodiesterase family member 1/3: 130757689, 130788878.
GMP <=> GDP. GDP + H2O <=> GMP + Orthophosphate (R00328, EC 3.6.1.5). Catalysed by apyrase: 130780049; apyrase: 130771273, 130792284.
GDP <=> GTP. GTP + H2O <=> GDP + Orthophosphate (R00335, EC 3.6.1.5). Catalysed by apyrase: 130780049; apyrase: 130771273, 130792284.
GTP <=> Guanosine 3'-diphosphate 5'-triphosphate. ATP + GTP <=> AMP + Guanosine 3'-diphosphate 5'-triphosphate (R00429, EC 2.7.6.5). Catalysed by GTP pyrophosphokinase: 130750178, 130761972, 130762629, CRSH (130764387), 130788364, 130791294.
Guanosine 3'-diphosphate 5'-triphosphate <=> Guanosine 3',5'-bis(diphosphate). Guanosine 3'-diphosphate 5'-triphosphate + H2O <=> Guanosine 3',5'-bis(diphosphate) + Orthophosphate (R03409, EC 3.6.1.11). Catalysed by exopolyphosphatase: 130754768.
GDP <=> GTP. GTP + Pyruvate <=> GDP + Phosphoenolpyruvate (R00430, EC 2.7.1.40). Catalysed by pyruvate kinase: 130750563, 130752672, 130753493, 130757580, 130759375, 130759487, 130765687, 130765807, 130767316, 130767519, 130767638, 130782775, 130784851, 130790092, 130790110, 130791254, 130794273.
GTP <=> 3',5'-Cyclic GMP. GTP <=> 3',5'-Cyclic GMP + Diphosphate (R00434, EC 4.6.1.2). Catalysed by phytosulfokine receptor 1: PSKR1 (130780367); leucine-rich repeat receptor-like protein kinase PEPR: PEPR1 (130787886).
Guanine <=> GMP. GMP + Diphosphate <=> Guanine + 5-Phospho-alpha-D-ribose 1-diphosphate (R01229, EC 2.4.2.8). Catalysed by hypoxanthine phosphoribosyltransferase: 130758452, 130776565.
Xanthine <=> Xanthosine 5'-phosphate. Xanthosine 5'-phosphate + Diphosphate <=> Xanthine + 5-Phospho-alpha-D-ribose 1-diphosphate (R02142, EC 2.4.2.8). Catalysed by hypoxanthine phosphoribosyltransferase: 130758452, 130776565.
Xanthosine 5'-phosphate <=> Xanthosine. Xanthosine 5'-phosphate + H2O <=> Xanthosine + Orthophosphate (R02719, EC 3.1.3.5). Catalysed by 5'/3'-nucleotidase: 130762786, 130763754, 130772612.
1,7-Dimethylxanthine <=> 1,7-Dimethyluric acid. 1,7-Dimethylxanthine + Oxygen + H2O <=> 1,7-Dimethyluric acid + Hydrogen peroxide (R07977, EC 1.17.3.2). Catalysed by xanthine dehydrogenase/oxidase: 130770040.
dGTP <=> dGMP. dGTP + H2O <=> dGMP + Diphosphate (R01855, EC 3.6.1.-). Catalysed by XTP/dITP diphosphohydrolase: 130775668, 130783173.
Deoxyguanosine <=> dGMP. dGMP + H2O <=> Deoxyguanosine + Orthophosphate (R01968, EC 3.1.3.5, 3.1.3.89). Catalysed by 5'/3'-nucleotidase: 130762786, 130763754, 130772612; 5'-deoxynucleotidase: 130750664, 130765123, 130768471.
Dihydrofolate <=> Folate. Dihydrofolate + NAD+ <=> Folate + NADH + H+ (R02235, EC 1.5.1.3). Catalysed by dihydrofolate reductase / thymidylate synthase: 130779880, 130786646, 130786973.
Folate <=> Tetrahydrofolate. Tetrahydrofolate + 2 NAD+ <=> Folate + 2 NADH + 2 H+ (R00937, EC 1.5.1.3). Catalysed by dihydrofolate reductase / thymidylate synthase: 130779880, 130786646, 130786973.
Tetrahydrofolate <=> 10-Formyltetrahydrofolate. 10-Formyltetrahydrofolate + H2O <=> Formate + Tetrahydrofolate (R00944, EC 3.5.1.10). Catalysed by formyltetrahydrofolate deformylase: 130753943.
Folinic acid <=> 5,10-Methenyltetrahydrofolate. ATP + Folinic acid + H+ <=> ADP + Orthophosphate + 5,10-Methenyltetrahydrofolate (R02301, EC 6.3.3.2). Catalysed by 5-formyltetrahydrofolate cyclo-ligase: 5-FCL (130750614), COG0212 (130758174).
Tetrahydrofolate <=> 10-Formyltetrahydrofolate. L-Methionyl-tRNA + 10-Formyltetrahydrofolate <=> Tetrahydrofolate + N-Formylmethionyl-tRNA (R03940, EC 2.1.2.9). Catalysed by methionyl-tRNA formyltransferase: PDE194 (130773825).
Tetrahydrofolate <=> 5,10-Methenyltetrahydrofolate. 5'-Phosphoribosylglycinamide + 5,10-Methenyltetrahydrofolate + H2O <=> 5'-Phosphoribosyl-N-formylglycinamide + Tetrahydrofolate (R04326, EC 2.1.2.2). Catalysed by phosphoribosylglycinamide formyltransferase: 130783930, 130795015.
Folate <=> Tetrahydrofolate. Tetrahydrofolate + 2 NADP+ <=> Folate + 2 NADPH + 2 H+ (R00940, EC 1.5.1.3). Catalysed by dihydrofolate reductase / thymidylate synthase: 130779880, 130786646, 130786973.
Dihydrofolate <=> Folate. Dihydrofolate + NADP+ <=> Folate + NADPH + H+ (R02236, EC 1.5.1.3). Catalysed by dihydrofolate reductase / thymidylate synthase: 130779880, 130786646, 130786973.
Methanethiol <=> Hydrogen sulfide. Methanethiol + Oxygen + H2O <=> Hydrogen sulfide + Formaldehyde + Hydrogen peroxide (R01851, EC 1.8.3.4). Catalysed by methanethiol oxidase: 130768313, 130783818.
Thiosulfate <=> Sulfite. Thiosulfate + Cyanide ion <=> Sulfite + Thiocyanate (R01931, EC 2.8.1.1). Catalysed by thiosulfate/3-mercaptopyruvate sulfurtransferase: 130751339, 130771549.
Sulfate <=> Adenylyl sulfate. ADP + Sulfate <=> Orthophosphate + Adenylyl sulfate (R00530, EC 2.7.7.5). Catalysed by sulfate adenylyltransferase (ADP) / adenylylsulfatase: HINT4 (130753842).
ADP <=> AMP. ADP + H2O <=> AMP + Orthophosphate (R00122, EC 3.6.1.5). Catalysed by apyrase: 130780049; apyrase: 130771273, 130792284.
AMP <=> Adenosine. ATP + Adenosine <=> ADP + AMP (R00185, EC 2.7.1.20). Catalysed by adenosine kinase: 130760694, 130763480.
